Arginine and proline metabolism in Bacillus cereus BAG1X1 2
Subsystem of AGORA2 Bacillus cereus BAG1X1 2, a genome-scale metabolic model of Bacillus cereus BAG1X1 2, version 2.01. It holds 48 reactions and 81 genes.

reaction | equation | compartment | EC | gene rule | PMID
5DOAN: 5-deoxyadenosine nuclosidase | 5-Deoxyadenosine + Water → 5-deoxyribose + Adenine | cytosol | - | - | -
ACOTA: acetylornithine transaminase | N(2)-acetyl-L-ornithine + 2-Oxoglutarate ⇌ 2-acetamido-5-oxopentanoate + L-glutamate | cytosol | 2.6.1.11 | 1053171.3.3430_7.peg | -
GLU5K: glutamate 5-kinase | ATP + L-glutamate → ADP + L-Glutamate 5-phosphate | cytosol | 2.7.2.11 | 1053171.3.2316.peg | -
G5SDr: Glutamate-5-semialdehyde dehydrogenase, reversible | L-Glutamate 5-phosphate + proton + Nicotinamide adenine dinucleotide phosphate - reduced ⇌ L-Glutamate 5-semialdehyde + Nicotinamide adenine dinucleotide phosphate + hydrogenphosphate | cytosol | 1.2.1.41 | 1053171.3.2315.peg | -
ORNTAC: ornithine transacetylase | N(2)-acetyl-L-ornithine + L-glutamate ⇌ N-acetyl-L-glutamate(2-) + Ornithine | cytosol | 2.3.1.35 | 1053171.3.1457_17.peg | -
ACGK: acetylglutamate kinase | N-acetyl-L-glutamate(2-) + ATP → N-acetyl-L-gamma-glutamyl phosphate(3-) + ADP | cytosol | 2.7.2.8 | 1053171.3.3429_19_1.peg | -
ARGAMDTR: L-Arginine:glycine amidinotransferase | 4-Aminobutanoate + L-arginine ⇌ 4-Guanidinobutanoate + Ornithine | cytosol | - | ICE_RS27695 or ICE_RS12945 | -
4GBTAH: 4-Guanidinobutanoate amidinohydrolase | 4-Guanidinobutanoate + Water ⇌ 4-Aminobutanoate + Urea | cytosol | - | ICE_RS18490 | -
ORNCD: ornithine cyclodeaminase | Ornithine → Ammonium + L-proline | cytosol | 4.3.1.12 | 1053171.3.179.peg | -
P5CRyr: L-ProlineNADP+ 5-oxidoreductase | Nicotinamide adenine dinucleotide phosphate + L-proline ⇌ 1-Pyrroline-5-carboxylate + 2 proton + Nicotinamide adenine dinucleotide phosphate - reduced | cytosol | 1.5.1.2 | (ICE_RS08395 or ICE_RS16735 or WP_001041313.1 or WP_000360722.1 or WP_000027243.1 or ICE_RS11310 or ICE_RS25220 or WP_001133010.1) or ICE_RS17680 | -
PAOOX: L-Proline,2-oxoglutarate:oxygen oxidoreductase (4-hydroxylating) | 2-Oxoglutarate + O2 + L-proline → trans-4-hydroxy-L-proline + Carbon dioxide + Succinate | cytosol | 1.14.11.2 | ICE_RS17225 | -
4HPROI: trans-4-Hydroxy-L-proline 2-epimerase | trans-4-hydroxy-L-proline ⇌ cis-4-Hydroxy-D-proline | cytosol | 5.1.1.8 | ICE_RS10500 | -
4HPROOX: cis-4-Hydroxy-D-proline:oxygen oxidoreductase (deaminating) | cis-4-Hydroxy-D-proline + O2 → 1-Pyrroline-4-hydroxy-2-carboxylate + Hydrogen peroxide + proton | cytosol | 1.4.3.3 | ICE_RS10505 | -
1P4H2CBXLAH: 1-Pyrroline-4-hydroxy-2-carboxylate aminohydrolase (decyclizing) | 1-Pyrroline-4-hydroxy-2-carboxylate + Water + proton ⇌ 2,5-Dioxopentanoate + Ammonium | cytosol | 3.5.4.22 | ICE_RS10490 or ICE_RS16605 | -
PROD3: Proline dehydrogenase (trans-4-Hydroxy-L-proline) | trans-4-hydroxy-L-proline + Flavin adenine dinucleotide oxidized ⇌ L-1-Pyrroline-3-hydroxy-5-carboxylate + Flavin adenine dinucleotide reduced + proton | cytosol | 1.5.99.8 | ICE_RS21095 | -
PRO1x: L-ProlineNAD+ 5-Oxidoreductase | Nicotinamide adenine dinucleotide + L-proline → 1-Pyrroline-5-carboxylate + 2 proton + Nicotinamide adenine dinucleotide - reduced | cytosol | 1.5.1.2, 1.5.99.8 | ICE_RS08395 or ICE_RS16735 or WP_001041313.1 or WP_000027243.1 or WP_000360722.1 or ICE_RS11310 or ICE_RS25220 or WP_001133010.1 | -
PROD2: Proline Dehydrogenase | Flavin adenine dinucleotide oxidized + L-proline → 1-Pyrroline-5-carboxylate + Flavin adenine dinucleotide reduced + proton | cytosol | 1.5.-.-, 1.5.99.8 | ICE_RS21095 | -
PROLR: proline racemase | L-proline ⇌ D-proline | cytosol | 5.1.1.4 | (WP_001025560.1 or WP_000868676.1) or ICE_RS10500 | -
ORNTA: ornithine transaminase | 2-Oxoglutarate + Ornithine → L-Glutamate 5-semialdehyde + L-glutamate | cytosol | 2.6.1.13 | ICE_RS02075 | -
ADMDC: Adenosylmethionine Decarboxylase | S-Adenosyl-L-methionine + proton → S-Adenosylmethioninamine + Carbon dioxide | cytosol | 4.1.1.50 | ICE_RS18885 | -
ALPHNH: allophanate hydrolase | Allophanate + Water + 3 proton → 2 Carbon dioxide + 2 Ammonium | cytosol | 3.5.1.54 | ICE_RS11750 and ICE_RS11755 | -
AMID: amidase | 4-Guanidinobutanamide + Water → 4-Guanidinobutanoate + Ammonium | cytosol | 3.5.1.4 | ICE_RS16230 | -
AMID2: amidase | Water + 2-Phenylacetamide → Ammonium + phenylacetate | cytosol | 3.5.1.4 | ICE_RS16230 | -
AMID4: amidase | Acetamide + Water → Acetate + Ammonium | cytosol | 3.5.1.4 | ICE_RS16230 | -
AMID5: amidase | Acrylamide + Water → acrylate + Ammonium | cytosol | 3.5.1.4 | ICE_RS16230 | -
ARGDA: Arginine deiminase | L-arginine + Water → L-citrulline + Ammonium | cytosol | 3.5.3.6 | (ICE_RS24355 or WP_000682331.1) or (ICE_RS24355 or WP_000682331.1) | -
ARGDC: arginine decarboxylase | L-arginine + proton → agmatinium(2+) + Carbon dioxide | cytosol | 4.1.1.19 | ICE_RS15860 or WP_000084899.1 or WP_001073004.1 | -
AGMD: Agmantine deiminase | agmatinium(2+) + Water → N-Carbamoylputrescine + Ammonium | cytosol | 3.5.3.12 | WP_000724491.1 or WP_000709188.1 or WP_001244186.1 or ICE_RS13415 | -
AGMT: agmatinase | agmatinium(2+) + Water → Putrescine + Urea | cytosol | 3.5.3.11 | WP_001209831.1 or ICE_RS22795 | -
PSCNABT: Spermidine:putrescine 4-aminobutyltransferase | Putrescine + Spermidine ⇌ trimethylenediaminium + Homospermidine | cytosol | - | (ICE_RS17325 or WP_000103887.1) or WP_000504786.1 | -
PTRCABT: Putrescine:putrescine 4-aminobutyltransferase (ammonia-forming) | 2 Putrescine ⇌ Homospermidine + Ammonium | cytosol | - | WP_000103887.1 or ICE_RS17325 | -
CBMKr: Carbamate kinase | ATP + Carbon dioxide + Ammonium ⇌ ADP + Carbamoyl phosphate + 2 proton | cytosol | 2.7.2.2 | ICE_RS24340 or WP_000113953.1 | -
ACOCT: N-acetylornithine carbamoyltransferase | N(2)-acetyl-L-ornithine + Carbamoyl phosphate → N-Acetyl-L-citrulline + hydrogenphosphate | cytosol | 2.1.3.9 | WP_000019775.1 or ICE_RS14515 or WP_000193055.1 or ICE_RS12955 | -
CRTNIH: Creatinine iminohydrolase | creatinine + Water + proton ⇌ N-Methylhydantoin + Ammonium | cytosol | - | ICE_RS16615 | -
EHGLAT: L-Erythro-4-Hydroxyglutamate:2-Oxoglutarate Aminotransferase | 2-Oxoglutarate + erythro-4-hydroxy-L-glutamate(1-) → 4-hydroxy-2-oxoglutarate(2-) + L-glutamate | cytosol | 2.6.1.1 | ICE_RS14840 or ICE_RS05810 or ICE_RS11590 or WP_000761571.1 or ICE_RS03945 | -
GGGABADr: gamma-glutamyl-gamma aminobutyric acid dehydrogenase | gamma-glutamyl-gamma-butyraldehyde + Water + Nicotinamide adenine dinucleotide phosphate ⇌ gamma-glutamyl-gamma aminobutyric acid + 2 proton + Nicotinamide adenine dinucleotide phosphate - reduced | cytosol | 1.2.1.- | WP_000414846.1 or ICE_RS15055 or WP_000591711.1 or ICE_RS07685 | -
GGGABAH: gamma-glutamyl-gamma-aminobutyric acid hydrolase | gamma-glutamyl-gamma aminobutyric acid + Water → 4-Aminobutanoate + L-glutamate | cytosol | 3.5.1.94 | WP_002094162.1 | -
GGGABARr: Gamma-glutamyl-gamma aminobutyric acid dehydrogenase, NAD | gamma-glutamyl-gamma-butyraldehyde + Water + Nicotinamide adenine dinucleotide ⇌ gamma-glutamyl-gamma aminobutyric acid + 2 proton + Nicotinamide adenine dinucleotide - reduced | cytosol | 1.2.1.- | WP_000414846.1 or ICE_RS15055 or ICE_RS07685 or WP_000591711.1 | -
MBPAOMT: S-Adenosyl-L-methionine:[myelin-basic-protein]-arginine N-omega methyltransferase | S-Adenosyl-L-methionine + [Myeline basic protein] L-arginine ⇌ S-Adenosyl-L-homocysteine + proton + [Myeline basic protein] N(omega)-methyl-L-arginine | cytosol | - | WP_000649727.1 | -
MTAN: methylthioadenosine nucleosidase | 5-Methylthioadenosine + Water → 5-Methylthio-D-ribose + Adenine | cytosol | 3.2.2.16 | (ICE_RS17900 or ICE_RS10655 or ICE_RS10660 or WP_000742449.1 or ICE_RS08845) and (WP_000859265.1 or ICE_RS10655 or ICE_RS17900 or ICE_RS08845 or ICE_RS10660 or WP_000151939.1) | -
MTRK: 5-methylthioribose kinase | 5-Methylthio-D-ribose + ATP → 5-Methylthio-5-deoxy-D-ribose 1-phosphate + ADP + proton | cytosol | 2.7.1.100 | (ICE_RS16225 or ICE_RS24485) or (WP_000542678.1 or WP_000033228.1) | -
MTRI: 5-Methylthioribose-1-Phosphate Isomerase | 5-Methylthio-5-deoxy-D-ribose 1-phosphate ⇌ 5-Methylthio-5-deoxy-D-ribulose 1-phosphate | cytosol | 5.3.1.23 | ICE_RS16220 or ICE_RS24480 | -
MDRPD: 5-Methylthio-5-Deoxy-D-Ribulose 1-Phosphate Dehydratase | 5-Methylthio-5-deoxy-D-ribulose 1-phosphate → 2,3-diketo-5-methylthio-1-phosphopentane + Water | cytosol | 4.2.1.109 | ICE_RS16250 | -
NOS1: Nitric Oxide Synthase (Intermediate Forming) | L-arginine + proton + Nicotinamide adenine dinucleotide phosphate - reduced + O2 → Water + Nicotinamide adenine dinucleotide phosphate + N-(omega)-Hydroxyarginine | cytosol | 1.14.13.39 | WP_000047620.1 or ICE_RS23160 | -
NWHARGOX: N-(omega)-Hydroxyarginine,NADPH:oxygen oxidoreductase (nitric-oxide-forming) | Nicotinamide adenine dinucleotide phosphate - reduced + 2 N-(omega)-Hydroxyarginine + 2 O2 → 2 L-citrulline + 2 Water + proton + Nicotinamide adenine dinucleotide phosphate + 2 Nitric oxide | cytosol | 1.14.13.165 | WP_000047620.1 or ICE_RS23160 | -
SADH: Succinylarginine dihydrolase | 2 Water + 2 proton + N2-Succinyl-L-arginine → Carbon dioxide + 2 Ammonium + N2-Succinyl-L-ornithine | cytosol | 2.6.1.69 | ICE_RS24355 or WP_000682331.1 | -
SPMDAT1: Spermidine acetyltransferase | Acetyl-CoA + Spermidine → N(1)-acetylspermidinium(2+) + Coenzyme A + proton | cytosol | 2.3.1.57 | ICE_RS21440 or WP_001071095.1 | -
SPMDAT2: Spermidine acetyltransferase (N8) | Acetyl-CoA + Spermidine → Coenzyme A + proton + N(8)-acetylspermidinium(2+) | cytosol | 2.3.1.57, 2.6.1.29 | ICE_RS21440 or WP_001071095.1 | -